Organism: Escherichia coli
Category: Metabolite Pathway / Metabolic

Description:
Phospholipids are membrane components in E. coli. The major phospholipids of E. coli are phosphatidylethanolamine, phosphatidylglycerol, and cardiolipin. All phospholipids contain sn-glycerol-3-phosphate esterified with fatty acids at the sn-1 and sn-2 positions. The reaction starts from a glycerone phosphate (dihydroxyacetone phosphate) produced in glycolysis. The glycerone phosphate is transformed into an sn-glycerol 3-phosphate (glycerol 3 phosphate) by NADPH-driven glycerol-3-phosphate dehydrogenase. sn-Glycerol 3-phosphate is transformed to a 1-acyl-sn-glycerol 3-phosphate (lysophosphatidic acid). This can be achieved by an sn-glycerol-3-phosphate acyltransferase that interacts either with a long-chain acyl-CoA or with an acyl-[acp]. The 1-acyl-sn-glycerol 3-phosphate is transformed into a 1,2-diacyl-sn-glycerol 3-phosphate (phosphatidic acid) through a 1-acylglycerol-3-phosphate O-acyltransferase. This compound is then converted into a CPD-diacylglycerol through a CTP phosphatidate cytididyltransferase. CPD-diacylglycerol can be transformed either into an L-1-phosphatidylserine or an L-1-phosphatidylglycerol-phosphate through a phosphatidylserine synthase or a phosphatidylglycerophosphate synthase, respectively. The L-1-phosphatidylserine transforms into L-1-phosphatidylethanolamine through a phosphatidylserine decarboxylase. On the other hand, L-1-phosphatidylglycerol-phosphate gets transformed into an L-1-phosphatidyl-glycerol through a phosphatidylglycerophosphatase. These 2 products combine to produce a cardiolipin and an ethanolamine. The L-1 phosphatidyl-glycerol can also interact with cardiolipin synthase resulting in a glycerol and a cardiolipin.

Proteins:
1-acyl-sn-glycerol-3-phosphate acyltransferase (plsC, P26647); Glycerol-3-phosphate dehydrogenase [NAD(P)+] (gpsA, P0A6S7); CDP-diacylglycerol--serine O-phosphatidyltransferase (pssA, P23830); Acyl carrier protein (acpP, P0A6A8); Glycerol-3-phosphate acyltransferase (plsB, P0A7A7); CDP-diacylglycerol--glycerol-3-phosphate 3-phosphatidyltransferase (pgsA, P0ABF8); cardiolipin synthase c (clsC, P75919); Phosphatidate cytidylyltransferase (cdsA, P0ABG1)

Metabolites:
CDP-DG(19:1(9Z)/18:1(9Z)); CL(19:0cycv8c/14:0/17:0cycw7c/17:0cycw7c); Coenzyme A; Cytidine monophosphate; Cytidine triphosphate; DG(19:1(9Z)/18:1(9Z)/0:0); Dihydroxyacetone phosphate; Ethanolamine; Glycerol 3-phosphate; Hydrogen Ion; L-Serine; LPA(18:1(9Z)/0:0); NADP; NADPH; Octadecenoyl-CoA (N-C18:1CoA); PE(17:0cycw7c/17:0cycw7c); PG(19:0cycv8c/14:0(3-OH)); PGP(18:1(9Z)/18:1(9Z)); PS(19:iso/18:1(9Z)); Pyrophosphate; Stearoyl-CoA

Reactions:
1. Dihydroxyacetone phosphate + Hydrogen Ion + NADPH => NADP + Glycerol 3-phosphate; enzyme: glycerol-3-phosphate dehydrogenase (aerobic) (gpsA); EC 1.1.1.94
2. Acyl carrier protein (acpP) + Glycerol 3-phosphate => Acyl carrier protein (acpP) + LPA(18:1(9Z)/0:0); enzyme: Glycerol-3-phosphate acyltransferase (plsB)
3. LPA(18:1(9Z)/0:0) + Stearoyl-CoA => Coenzyme A + DG(19:1(9Z)/18:1(9Z)/0:0); enzyme: 1-acyl-sn-glycerol-3-phosphate acyltransferase (plsC)
4. Cytidine triphosphate + Hydrogen Ion + DG(19:1(9Z)/18:1(9Z)/0:0) => CDP-DG(19:1(9Z)/18:1(9Z)) + Pyrophosphate; enzyme: Phosphatidate cytidylyltransferase (cdsA)
5. CDP-DG(19:1(9Z)/18:1(9Z)) + Glycerol 3-phosphate => Cytidine monophosphate + Hydrogen Ion + PGP(18:1(9Z)/18:1(9Z)); enzyme: CDP-diacylglycerol--glycerol-3-phosphate 3-phosphatidyltransferase (pgsA)
6. CDP-DG(19:1(9Z)/18:1(9Z)) + L-Serine => Cytidine monophosphate + Hydrogen Ion + PS(19:iso/18:1(9Z)); enzyme: CDP-diacylglycerol--serine O-phosphatidyltransferase (pssA)
7. Acyl carrier protein (acpP) + LPA(18:1(9Z)/0:0) => Acyl carrier protein (acpP) + DG(19:1(9Z)/18:1(9Z)/0:0); enzyme: 1-acyl-sn-glycerol-3-phosphate acyltransferase (plsC)
8. Octadecenoyl-CoA (N-C18:1CoA) + Glycerol 3-phosphate => Coenzyme A + LPA(18:1(9Z)/0:0); enzyme: Glycerol-3-phosphate acyltransferase (plsB)
9. PE(17:0cycw7c/17:0cycw7c) + PG(19:0cycv8c/14:0(3-OH)) => Ethanolamine + CL(19:0cycv8c/14:0/17:0cycw7c/17:0cycw7c); enzyme: cardiolipin synthase c (clsC)

Linked pathways:
glycolysis and pyruvate dehydrogenase (SMP00807)

References:
PMID 26443744, PMID 8041620, PMID 9278503, PMID 16738553, PMID 10074094, PMID 6251087, PMID 6997313, PMID 1557036, PMID 2995358, PMID 2002065, PMID 9205837, PMID 3042771, PMID 7610040, PMID 3003065, PMID 8195097, PMID 9097040, PMID 2846511, PMID 8940025

Pathway: Phospholipid Biosynthesis CL(19:0cycw7/14:0/17:0cycw7/17:0cycw7) (SMP0001279, PW001263)